One subsystem of MGYG000316747.gff (ParkinsonLab/ChickenGIT_modeling), a genome-scale metabolic model of an organism or community that the file does not name: 20 reactions and 6 genes.

1. Ethanol:NAD+ oxidoreductase, EC 1.1.1.1
   NAD + Ethanol <-> H+ + NADH + Acetaldehyde  (cytosol)
   Genes: MGYG000316747_2_103519_106179
   KEGG R00754; MetaNetX MNXR95725

2. acetaldehyde:NAD+ oxidoreductase (CoA-acetylating), EC 1.2.1.10
   NAD + CoA + Acetaldehyde <-> H+ + Acetyl-CoA + NADH  (cytosol)
   Genes: MGYG000316747_2_103579_106170
   KEGG R00228; MetaNetX MNXR95210

3. pyruvate ferredoxin oxidoreductase, EC 1.2.7.1
   CO2 + H+ + Acetyl-CoA + 2 Reducedferredoxin <-> Pyruvate + CoA + 2 Oxidizedferredoxin  (cytosol)

4. Glycerol:NAD+ oxidoreductase, EC 1.1.1.1
   NAD + Glycerol <-> H+ + NADH + D-Glyceraldehyde  (cytosol)
   Genes: MGYG000316747_28_17714_16878 or MGYG000316747_2_103519_106179 or MGYG000316747_3_54326_53493
   KEGG R01036; MetaNetX MNXR95709

5. butanal:NAD+ oxidoreductase (CoA-acylating), EC 1.2.1.57
   NAD + CoA + Butanal <-> H+ + NADH + Butyryl-CoA  (cytosol)
   Genes: MGYG000316747_2_103579_106161
   KEGG R01172; MetaNetX MNXR96320

6. Retinol:NAD+ oxidoreductase, EC 1.1.1.1
   NAD + Retinol <-> H+ + NADH + Retinal  (cytosol)
   Genes: MGYG000316747_2_103519_106179
   KEGG R02124; MetaNetX MNXR103439

7. Propane-1,3-diol:NAD+ 1-oxidoreductase, EC 1.1.1.1
   H+ + NADH + Propanal <-> NAD + Optal  (cytosol)
   Genes: MGYG000316747_2_103519_106179 or MGYG000316747_6_27272_26133
   KEGG R02377; MetaNetX MNXR95727

8. Phenylethylalcohol:NAD+ oxidoreductase, EC 1.1.1.1
   NAD + 2-phenylethanol <-> H+ + NADH + alpha-Tolualdehyde  (cytosol)
   Genes: MGYG000316747_2_103519_106179
   KEGG R02611; MetaNetX MNXR95722

9. 4-Hydroxyphenylethanol:NAD+ oxidoreductase, EC 1.1.1.1
   NAD + Tyrosol <-> H+ + NADH + 4-Hydroxyphenylacetaldehyde  (cytosol)
   Genes: MGYG000316747_2_103519_106179
   KEGG R04304; MetaNetX MNXR108795

10. rxn03282, EC 1.1.1.1
   NAD + 5beta-Cholestane-3alpha,7alpha,26-triol <-> H+ + NADH + 3alpha,7alpha-Dihydroxy-5beta-cholestan-26-al  (cytosol)
   Genes: MGYG000316747_2_103519_106179
   KEGG R04805; MetaNetX MNXR109129

11. 3,4-Dihydroxyphenylethyleneglycol:NAD+ oxidoreductase, EC 1.1.1.1
   NAD + 3,4-Dihydroxyphenylethyleneglycol <-> H+ + NADH + 3,4-Dihydroxymandelaldehyde  (cytosol)
   Genes: MGYG000316747_2_103519_106179
   KEGG R04880; MetaNetX MNXR94833

12. 3-Methylbutanol:NAD(P) oxidoreductase, EC 1.1.1.1
   NAD + Isoamyl alcohol <-> H+ + NADH + 3-Methylbutanal  (cytosol)
   Genes: MGYG000316747_2_103519_106179
   MetaNetX MNXR95720

13. 1-hydroxymethylnaphthalene:NAD+ oxidoreductase, EC 1.1.1.1
   NAD + 1-Naphthalenemethanol <-> H+ + NADH + 1-Naphthaldehyde  (cytosol)
   Genes: MGYG000316747_2_103519_106179
   KEGG R06917; MetaNetX MNXR110642

14. (2-naphthyl)methanol:NAD+ oxidoreductase, EC 1.1.1.1
   NAD + (2-Naphthyl)methanol <-> H+ + NADH + 2-Naphthaldehyde  (cytosol)
   Genes: MGYG000316747_2_103519_106179
   KEGG R06927; MetaNetX MNXR110652

15. Trichloroethanol:NAD+ oxidoreductase, EC 1.1.1.1
   H+ + NADH + Chloral hydrate -> H2O + NAD + Trichloroethanol  (cytosol)
   Genes: MGYG000316747_2_103519_106179
   KEGG R07105; MetaNetX MNXR110813

16. alcophosphamide:NAD+ oxidoreductase, EC 1.1.1.1
   H+ + NADH + Aldophosphamide <-> NAD + Alcophosphamide  (cytosol)
   Genes: MGYG000316747_2_103519_106179
   KEGG R08281; MetaNetX MNXR111836

17. 2-phenyl-1,3-propanediol monocarbamate:NAD+ oxidoreductase, EC 1.1.1.1
   NAD + 2-Phenyl-1,3-propanediol monocarbamate <-> H+ + NADH + 3-Carbamoyl-2-phenylpropionaldehyde  (cytosol)
   Genes: MGYG000316747_2_103519_106179
   KEGG R08306; MetaNetX MNXR111858

18. 4-hydroxy-5-phenyltetrahydro-1,3-oxazin-2-one:NAD+ oxidoreductase, EC 1.1.1.1
   NAD + 4-Hydroxy-5-phenyltetrahydro-1,3-oxazin-2-one <-> H+ + NADH + 5-Phenyl-1,3-oxazinane-2,4-dione  (cytosol)
   Genes: MGYG000316747_2_103519_106179
   KEGG R08310; MetaNetX MNXR111862

19. trans-3-Chloro-2-propene-1-ol:NAD+ oxidoreductase, EC 1.1.1.1
   NAD + trans-3-Chloro-2-propene-1-ol <-> H+ + NADH + 3-Chloroallyl aldehyde  (cytosol)
   Genes: MGYG000316747_2_103519_106179
   KEGG R05233; MetaNetX MNXR109409

20. cis-3-Chloro-2-propene-1-ol:NAD+ oxidoreductase, EC 1.1.1.1
   NAD + cis-3-Chloro-2-propene-1-ol <-> H+ + NADH + cis-3-Chloroallyl aldehyde  (cytosol)
   Genes: MGYG000316747_2_103519_106179
   KEGG R05234; MetaNetX MNXR109410

Genes: MGYG000316747_2_103579_106170, MGYG000316747_2_103519_106179, MGYG000316747_28_17714_16878, MGYG000316747_3_54326_53493, MGYG000316747_2_103579_106161, MGYG000316747_6_27272_26133

Subsystem: pyruvate fermentation to ethanol III